Path2Models BMID000000140758: Amino sugar and nucleotide sugar metabolism
Organism: Chlamydia trachomatis (strain D/UW-3/Cx)
12 reactions and 17 genes.
The model assigns no subsystems; reactions are grouped by the KEGG pathway of their KEGG reaction, so a group may be only a fragment of its pathway. Arrows are two-way because the pipeline did not curate directions.

1. D-mannose 6-phosphate 1,6-phosphomutase (MNXR4351_i), EC 5.4.2.8
   alpha-D-mannose 1-phosphate(2-) <-> D-mannopyranose 6-phosphate(2-)  (intracellular)
   Genes: CT295

2. Phosphoenolpyruvate:UDP-N-acetyl-D-glucosamine 1-carboxyvinyl-transferase (MNXR55980_i), EC 2.5.1.7
   UDP-N-acetyl-alpha-D-glucosamine(2-) + phosphoenolpyruvate <-> UDP-N-acetyl-3-O-(1-carboxylatovinyl)-alpha-D-glucosamine + phosphate  (intracellular)
   Genes: CT455 or MetaCyc_GJU4_482_MONOMER

3. UDP-N-acetylmuramate:NADP+ oxidoreductase (MNXR56251_i), EC 1.1.1.158
   H(+) + NADH(2-) + UDP-N-acetyl-3-O-(1-carboxylatovinyl)-alpha-D-glucosamine <-> UDP-N-acetyl-alpha-D-muramate + NAD(+)  (intracellular)
   Genes: CT831

4. UDP-N-acetylmuramate:NADP+ oxidoreductase (MNXR55988_i), EC 1.1.1.158
   H(+) + UDP-N-acetyl-3-O-(1-carboxylatovinyl)-alpha-D-glucosamine + NADPH <-> NADP(+) + UDP-N-acetyl-alpha-D-muramate  (intracellular)
   Genes: CT831 or MetaCyc_GJU4_885_MONOMER

5. alpha-D-Glucose 6-phosphate ketol-isomerase (MNXR35757_i), EC 5.3.1.9
   beta-D-fructofuranose 6-phosphate(2-) <-> alpha-D-glucose 6-phosphate(2-)  (intracellular)
   Genes: CT378 or MetaCyc_GJU4_399_MONOMER

6. alpha-D-Glucose 1-phosphate 1,6-phosphomutase (MNXR34277_i), EC 5.4.2.10, 5.4.2.2, 5.4.2.5, 5.4.2.6, 5.4.2.8
   alpha-D-glucose 6-phosphate(2-) <-> alpha-D-glucose 1-phosphate(2-)  (intracellular)
   Genes: MetaCyc_GJU4_309_MONOMER

7. ATP:alpha-D-glucose-1-phosphate adenylyltransferase (MNXR33815_i), EC 2.7.7.27
   H(+) + ATP + alpha-D-glucose 1-phosphate(2-) <-> diphosphate(3-) + ADP-D-glucose  (intracellular)
   Genes: CT489 or MetaCyc_GJU4_519_MONOMER

8. UTP:N-acetyl-alpha-D-glucosamine-1-phosphate uridylyltransferase (MNXR5200_i), EC 2.7.7.23
   H(+) + diphosphate(3-) + UDP-N-acetyl-alpha-D-glucosamine(2-) <-> H(+) + UTP (3-) + N-acetyl-alpha-D-glucosamine 1-phosphate(2-)  (intracellular)
   Genes: CT715 or MetaCyc_GJU4_756_MONOMER

9. Acetyl-CoA:D-glucosamine-1-phosphate N-acetyltransferase (MNXR2417_i), EC 2.3.1.157
   H(+) + CoA + N-acetyl-alpha-D-glucosamine 1-phosphate(2-) <-> acetyl-CoA(4-) + alpha-D-glucosamine 1-phosphate(1-)  (intracellular)
   Genes: MetaCyc_GJU4_662_MONOMER

10. D-Glucosamine 1-phosphate 1,6-phosphomutase (MNXR4183_i), EC 5.4.2.10, 5.4.2.2
   alpha-D-glucosamine 1-phosphate(1-) <-> 2-ammonio-2-deoxy-D-glucopyranose 6-phosphate(1-)  (intracellular)
   Genes: CT815 or MetaCyc_GJU4_868_MONOMER

11. L-glutamine:D-fructose-6-phosphate isomerase (deaminating) (MNXR37162_i), EC 2.6.1.16
   L-glutamine zwitterion + beta-D-fructofuranose 6-phosphate(2-) <-> 2-ammonio-2-deoxy-D-glucopyranose 6-phosphate(1-) + L-glutamate  (intracellular)
   Genes: CT816 or MetaCyc_GJU4_869_MONOMER

12. D-glucosamine-6-phosphate aminohydrolase (ketol isomerizing) (MNXR37125_i), EC 3.5.99.6
   H2O + 2-ammonio-2-deoxy-D-glucopyranose 6-phosphate(1-) <-> NH4(+) + beta-D-fructofuranose 6-phosphate(2-)  (intracellular)
   Genes: CT816

Genes: CT378, MetaCyc_GJU4_399_MONOMER, CT295, CT489, MetaCyc_GJU4_519_MONOMER, CT715, MetaCyc_GJU4_756_MONOMER, CT815, MetaCyc_GJU4_868_MONOMER, CT816, MetaCyc_GJU4_869_MONOMER, CT455, MetaCyc_GJU4_482_MONOMER, CT831, MetaCyc_GJU4_885_MONOMER, MetaCyc_GJU4_309_MONOMER, MetaCyc_GJU4_662_MONOMER